One subsystem of Mada106 (Talon-Jost/SynCom), a genome-scale metabolic model of an organism or community that the file does not name: 6 reactions and 7 genes.

1. lactaldehyde:NADP+ oxidoreductase, EC 1.1.1.283
   NADP + Lactaldehyde <=> H+ + NADPH + 2-Oxopropanal  (cytosol)
   Genes: gnl_DSMZ_unitig_0_quiver_consensus_3145534_3146394

2. Pyruvaldehyde:NAD+ oxidoreductase, EC 1.2.1.22
   H2O + NAD + 2-Oxopropanal => 2 H+ + Pyruvate + NADH  (cytosol)
   Genes: gnl_DSMZ_unitig_0_quiver_consensus_1021417_1022817 or gnl_DSMZ_unitig_0_quiver_consensus_1032980_1034398 or gnl_DSMZ_unitig_0_quiver_consensus_1567970_1566522 or gnl_DSMZ_unitig_0_quiver_consensus_2879809_2881311 or gnl_DSMZ_unitig_0_quiver_consensus_3071914_3070475

3. (S)-Lactaldehyde:NADP+ oxidoreductase, EC 1.1.1.283
   H+ + NADPH + 2-Oxopropanal => NADP + L-Lactaldehyde  (cytosol)
   Genes: gnl_DSMZ_unitig_0_quiver_consensus_3145534_3146394

4. (S)-lactaldehyde:NAD+ oxidoreductase, EC 1.2.1.21
   H2O + NAD + L-Lactaldehyde => 2 H+ + NADH + L-Lactate  (cytosol)
   Genes: gnl_DSMZ_unitig_0_quiver_consensus_1021417_1022817 or gnl_DSMZ_unitig_0_quiver_consensus_1032980_1034398 or gnl_DSMZ_unitig_0_quiver_consensus_1567970_1566522 or gnl_DSMZ_unitig_0_quiver_consensus_2879809_2881311 or gnl_DSMZ_unitig_0_quiver_consensus_3071914_3070475

5. (S)-Lactate:ferricytochrome-c 2-oxidoreductase, EC 1.1.2.3
   2 Cytochrome c3+ + L-Lactate => 2 H+ + Pyruvate + 2 Cytochrome c2+  (cytosol)
   Genes: gnl_DSMZ_unitig_0_quiver_consensus_119696_120904

6. lactaldehyde:NADP+ oxidoreductase, EC 1.1.1.283
   NADP + D-Lactaldehyde <=> H+ + NADPH + 2-Oxopropanal  (cytosol)
   Genes: gnl_DSMZ_unitig_0_quiver_consensus_3145534_3146394

Subsystem: methylglyoxal degradation V